Cardiolipin Biosynthesis CL(22:6(4Z,7Z,10Z,13Z,16Z,19Z)/20:4(5Z,8Z,11Z,14Z)/20:2(11Z,14Z)/18:1(9Z)) (SMP0251299)

Organism: Homo sapiens
Category: Metabolite Pathway / Metabolic

Summary
Cardiolipin (CL) is an important component of the inner mitochondrial membrane where it constitutes about 20% of the total lipid composition. It is essential for the optimal function of numerous enzymes that are involved in mitochondrial energy metabolism (Wikipedia). Cardiolipin biosynthesis occurs mainly in the mitochondria, but there also exists an alternative synthesis route for CDP-diacylglycerol that takes place in the endoplasmic reticulum. This second route may supplement this pathway. All membrane-localized enzymes are coloured dark green in the image. First, dihydroxyacetone phosphate (or glycerone phosphate) from glycolysis is used by the cytosolic enzyme glycerol-3-phosphate dehydrogenase [NAD(+)] to synthesize sn-glycerol 3-phosphate. Second, the mitochondrial outer membrane enzyme glycerol-3-phosphate acyltransferase esterifies an acyl-group to the sn-1 position of sn-glycerol 3-phosphate to form 1-acyl-sn-glycerol 3-phosphate (lysophosphatidic acid or LPA). Third, the enzyme 1-acyl-sn-glycerol-3-phosphate acyltransferase converts LPA into phosphatidic acid (PA or 1,2-diacyl-sn-glycerol 3-phosphate) by esterifying an acyl-group to the sn-2 position of the glycerol backbone. PA is then transferred to the inner mitochondrial membrane to continue cardiolipin synthesis. Fourth, magnesium-dependent phosphatidate cytidylyltransferase catalyzes the conversion of PA into CDP-diacylglycerol. Fifth, CDP-diacylglycerol--glycerol-3-phosphate 3-phosphatidyltransferase synthesizes phosphatidylglycerophosphate (PGP). Sixth, phosphatidylglycerophosphatase and protein-tyrosine phosphatase dephosphorylates PGP to form phosphatidylglycerol (PG). Last, cardiolipin synthase catalyzes the synthesis of cardiolipin by transferring a phosphatidyl group from a second CDP-diacylglycerol to PG. It requires a divalent metal cation cofactor.

Proteins
Glycerol-3-phosphate dehydrogenase [NAD(+)], cytoplasmic (GPD1, P21695); 1-Acyl-sn-glycerol-3-phosphate acyltransferase epsilon (AGPAT5, Q9NUQ2); Phosphatidate cytidylyltransferase 2 (CDS2, O95674); CDP-diacylglycerol--glycerol-3-phosphate 3-phosphatidyltransferase, mitochondrial (PGS1, Q32NB8); Phosphatidylglycerophosphatase and protein-tyrosine phosphatase 1 (PTPMT1, Q8WUK0); Cardiolipin synthase (CRLS1, Q9UJA2); Glycerol-3-phosphate acyltransferase

Genes in the diagram
GPAM

Metabolites
Arachidonyl-CoA; CDP-DG(22:6(4Z,7Z,10Z,13Z,16Z,19Z)/20:4(5Z,8Z,11Z,14Z)); Coenzyme A; Cytidine monophosphate; Cytidine triphosphate; Dihydroxyacetone phosphate; Docosahexaenoyl-CoA; Glycerol 3-phosphate; Hydrogen Ion; LysoPA(22:6(4Z,7Z,10Z,13Z,16Z,19Z)/0:0); NAD; NADH; PA(22:6(4Z,7Z,10Z,13Z,16Z,19Z)/20:4(5Z,8Z,11Z,14Z)); PG(16:0/16:0); PGP(22:6(4Z,7Z,10Z,13Z,16Z,19Z)/20:4(5Z,8Z,11Z,14Z)); Phosphate; Pyrophosphate; Water

Reactions among these elements
1. Dihydroxyacetone phosphate + NADH => Glycerol 3-phosphate + NAD; catalysed by Glycerol-3-phosphate dehydrogenase [NAD(+)], cytoplasmic (GPD1)
2. Docosahexaenoyl-CoA + Glycerol 3-phosphate => Coenzyme A + LysoPA(22:6(4Z,7Z,10Z,13Z,16Z,19Z)/0:0); catalysed by Glycerol-3-phosphate acyltransferase (GPAM)
3. LysoPA(22:6(4Z,7Z,10Z,13Z,16Z,19Z)/0:0) + Arachidonyl-CoA => PA(22:6(4Z,7Z,10Z,13Z,16Z,19Z)/20:4(5Z,8Z,11Z,14Z)) + Coenzyme A; catalysed by 1-Acyl-sn-glycerol-3-phosphate acyltransferase epsilon (AGPAT5)
4. Cytidine triphosphate + PA(22:6(4Z,7Z,10Z,13Z,16Z,19Z)/20:4(5Z,8Z,11Z,14Z)) => Pyrophosphate + CDP-DG(22:6(4Z,7Z,10Z,13Z,16Z,19Z)/20:4(5Z,8Z,11Z,14Z)); catalysed by Phosphatidate cytidylyltransferase 2 (CDS2)
5. CDP-DG(22:6(4Z,7Z,10Z,13Z,16Z,19Z)/20:4(5Z,8Z,11Z,14Z)) + Glycerol 3-phosphate => PGP(22:6(4Z,7Z,10Z,13Z,16Z,19Z)/20:4(5Z,8Z,11Z,14Z)) + Cytidine monophosphate; catalysed by CDP-diacylglycerol--glycerol-3-phosphate 3-phosphatidyltransferase, mitochondrial (PGS1)

References
PMID 16678169, PMID 21173190, PMID 22409430, PMID 18238778, PMID 16460752, PMID 24549054, PMID 7772607, PMID 14702039, PMID 17974005